Butanoate Metabolism in Mus musculus
Subsystem of all_models_refined (auz107/DS_Lab), a genome-scale metabolic model of Mus musculus. It holds 3 reactions and 9 genes.

reaction | equation | compartment | EC | gene rule | PMID
Acyl-CoA dehydrogenase (butanoyl-CoA), mitochondrial | Butanoyl-CoA + FAD -> Crotonoyl-CoA + FADH2 | mitochondrion | 1.3.3.6, 1.3.8.1, 1.3.8.7 | (Acad10) or (Acadsb) or (Acads) or (Acadm) or (Acad11) or (Acad8) or (Acad9) | -
3-hydroxybutyryl-CoA dehydratase, mitochondrial | Crotonoyl-CoA + H2O <-> (R)-3-Hydroxybutyryl-CoA | mitochondrion | 4.2.1.55 | Echdc2 | -
3-Hydroxybutanoate:NAD+ oxidoreductase, mitochondria | (R)-3-Hydroxybutanoate + NAD+ <-> Acetoacetate + H+ + NADH | mitochondrion | 1.1.1.30 | (Bdh1) or (Bdh1) or (Bdh1) | -